One subsystem of mbry_add_c0_from_modelseed (xinlia/BuildGEM), a genome-scale metabolic model of Methylocystis bryophila: 4 reactions and 4 genes.
The model file names no subsystems; reactions are grouped by the subsystem or pathway that their identifiers have in BiGG, VMH, KEGG or MetaCyc, so a group may be only a fragment of its pathway.

1. rxn07109, EC 1.14.-.-
   Dihydroceramide + O2 + AH2 => Ceramide + 2 H2O + A  (cytosol)
   Genes: B1812_10565

2. UDPglucose:N-acylsphingosine D-glucosyltransferase, EC 2.4.1.80
   UDP-glucose + Ceramide => Glucocerebroside + UDP  (cytosol)
   Genes: B1812_09720 or B1812_11620 or B1812_14350

3. Dihydroceramide, NADPH: oxygen oxidoreductase (4-hydroxylating)
   NADPH + O2 + H+ + Dihydroceramide => Ceramide II + H2O + NADP  (cytosol)
   Genes: B1812_10565

4. Sphinganine, NADPH: oxygen oxidoreductase (4-hydroxylating), EC 1.14.-.-, 1.14.13.169
   Sphinganine + NADPH + O2 + H+ => Phytosphingosine + H2O + NADP  (cytosol)
   Genes: B1812_10565

Subsystem: Sphingolipid metabolism